Lysine metabolism in Enterobacter hormaechei YT2
Subsystem of AGORA2 Enterobacter hormaechei YT2, a genome-scale metabolic model of Enterobacter hormaechei YT2, version 2.01. It holds 12 reactions and 15 genes.

1. 3-aminobutyryl-CoA ammonia-lyase, EC 4.3.1.14
   L-3-Aminobutyryl-CoA + proton → crotonoyl-CoA(4-) + Ammonium  (cytosol)
   Genes: g.25881.CDS.4239

2. 4-hydroxy-tetrahydrodipicolinate synthase
   L-Aspartate 4-semialdehyde + Pyruvate ⇌ 4-hydroxy-tetrahydrodipicolinate + Water + proton  (cytosol)
   Genes: 1259823.3.662.peg

3. 4-hydroxy-tetrahydrodipicolinate reductase
   4-hydroxy-tetrahydrodipicolinate + proton + Nicotinamide adenine dinucleotide - reduced ⇌ Water + Nicotinamide adenine dinucleotide + 2,3,4,5-Tetrahydrodipicolinate  (cytosol)
   Genes: 1259823.3.2239.peg

4. tetrahydrodipicolinate succinylase, EC 2.3.1.117
   Water + Succinyl-CoA + 2,3,4,5-Tetrahydrodipicolinate → Coenzyme A + N-Succinyl-2-L-amino-6-oxoheptanedioate  (cytosol)
   Genes: 1259823.3.2112.peg

5. succinyldiaminopimelate transaminase, EC 2.6.1.17
   2-Oxoglutarate + N-Succinyl-LL-2,6-diaminoheptanedioate ⇌ L-glutamate + N-Succinyl-2-L-amino-6-oxoheptanedioate  (cytosol)
   Genes: 1259823.3.3557_8.peg

6. Lysine biosynthesis AAA pathway 2/AcetylCoA to Lysine
   N2-Acetyl-L-aminoadipyl-delta-phosphate + Nicotinamide adenine dinucleotide phosphate - reduced → N2-Acetyl-L-aminoadipate semialdehyde + Nicotinamide adenine dinucleotide phosphate + hydrogenphosphate  (cytosol)
   Genes: g.25881.CDS.3282 or g.25881.CDS.565

7. N-acetyl-L,L-diaminopimelate deacetylase, EC 3.5.1.47
   Water + N6-Acetyl-LL-2,6-diaminoheptanedioate ⇌ LL-2,6-Diaminoheptanedioate + Acetate  (cytosol)
   Genes: 1259823.3.2737_17.peg

8. diaminopimelate epimerase, EC 5.1.1.7
   LL-2,6-Diaminoheptanedioate ⇌ meso-2,6-Diaminoheptanedioate  (cytosol)
   Genes: g.25881.CDS.2207

9. diaminopimelate decarboxylase, EC 4.1.1.20
   meso-2,6-Diaminoheptanedioate + proton → Carbon dioxide + L-lysine  (cytosol)
   Genes: 1259823.3.2019_21.peg or 1259823.3.2727_22.peg or 1259823.3.864_21.peg

10. Lysine 2,3-aminomutase (EC 5.4.3.2)
   L-lysine ⇌ (3S)-3,6-Diaminohexanoate  (cytosol)
   Genes: g.25881.CDS.2053

11. lysine decarboxylase, EC 4.1.1.18
   proton + L-lysine → 1,5-Diaminopentane + Carbon dioxide  (cytosol)
   Genes: g.25881.CDS.2839

12. succinyl-diaminopimelate desuccinylase, EC 3.5.1.18
   Water + N-Succinyl-LL-2,6-diaminoheptanedioate → LL-2,6-Diaminoheptanedioate + Succinate  (cytosol)
   Genes: 1259823.3.669.peg